# Mycolic acid biosynthesis - Klebsiella variicola At-22
KEGG pathway kva00074
Organism: Klebsiella variicola At-22 (Prokaryotes > Bacteria > Enterobacteria > Klebsiella)
The steps and any description are KEGG's general ones. This genome's genes are matched to them by orthology.
Class: Metabolism > Lipid metabolism

[Reactions]
- Malonyl-CoA + Acyl-carrier protein => Malonyl-[acyl-carrier protein]. Malonyl-CoA + Acyl-carrier protein <=> CoA + Malonyl-[acyl-carrier protein] (R01626, EC 2.3.1.39). Catalysed by [acyl-carrier-protein] S-malonyltransferase: Kvar_3290.
- Apo-[acyl-carrier protein] => Acyl-carrier protein. CoA + Apo-[acyl-carrier protein] <=> Adenosine 3',5'-bisphosphate + Acyl-carrier protein (R01625, EC 2.7.8.7). Catalysed by holo-[acyl-carrier protein] synthase: Kvar_1175; enterobactin synthetase component D / holo-[acyl-carrier protein] synthase: Kvar_3767.

[Other genes on the map]
- Kvar_3288: acyl carrier protein [K02078]
